One subsystem of Path2Models BMID000000141684, a genome-scale metabolic model of Agrobacterium vitis (strain S4 / ATCC BAA-846): 7 reactions and 8 genes.
The model assigns no subsystems; reactions are grouped by the KEGG pathway of their KEGG reaction, so a group may be only a fragment of its pathway. Arrows are two-way because the pipeline did not curate directions.

1. Protocatechuate:oxygen 3,4-oxidoreductase (decyclizing), EC 1.13.11.3
   2 H(+) + 3-carboxy-cis,cis-muconate(3-) <-> 3,4-dihydroxybenzoate + dioxygen  (intracellular)
   Genes: Avi_6128 or Avi_6129 or MetaCyc_GH2Y_4259_MONOMER or MetaCyc_GH2Y_4260_MONOMER

2. salicylate,NADH:oxygen oxidoreductase (1-hydroxylating, decarboxylating), EC 1.14.13.1
   2 H(+) + NADH(2-) + salicylate + dioxygen <-> CO(2) + catechol + H2O + NAD(+)  (intracellular)
   Genes: Avi_2548 or MetaCyc_GH2Y_1911_MONOMER

3. 1-hydroxy-2-naphthoate,NADH:oxygen oxidoreductase (2-hydroxylating, decarboxylating), EC 1.14.13.1, 1.14.13.135
   2 H(+) + NADH(2-) + 1-hydroxy-2-naphthoate + dioxygen <-> CO(2) + H2O + NAD(+) + naphthalene-1,2-diol  (intracellular)
   Genes: Avi_2548

4. R07687, EC 1.14.-.-
   2 H(+) + dioxygen + acene + 2 e(-) <-> Anthracene-9,10-dihydrodiol  (intracellular)
   Genes: Avi_8251

5. R05657, EC 2.1.1.-
   1-phenanthrol + CH3-R <-> L-argininium(1+) + 1-methoxyphenanthrene  (intracellular)
   Genes: Avi_3534

6. R09180, EC 2.1.1.-
   CH3-R + 1-Hydroxy-6-methoxypyrene <-> 1,6-Dimethoxypyrene + L-argininium(1+)  (intracellular)
   Genes: Avi_3534

7. R09177, EC 2.1.1.-
   H(+) + S-adenosyl-L-homocysteine + 1-Methoxypyrene <-> S-adenosyl-L-methionine + 1-Hydroxypyrene  (intracellular)
   Genes: Avi_3534

Genes: Avi_6128, Avi_6129, MetaCyc_GH2Y_4259_MONOMER, MetaCyc_GH2Y_4260_MONOMER, Avi_2548, MetaCyc_GH2Y_1911_MONOMER, Avi_3534, Avi_8251

Subsystem: Polycyclic aromatic hydrocarbon degradation